One subsystem of Magnetospirillum_magneticum_AMB (FreilichLab/Supplementary_methanogenesis), a genome-scale metabolic model of Paramagnetospirillum magneticum: 4 reactions and 3 genes.
The model file names no subsystems; reactions are grouped by the subsystem or pathway that their identifiers have in BiGG, VMH, KEGG or MetaCyc, so a group may be only a fragment of its pathway.

1. beta-D-Galactosyl-1,4-beta-D-glucosylceramide galactohydrolase, EC 3.2.1.23
   LacCer + H2O ⇌ Glucocerebroside + beta D-Galactose  (cytosol_0)
   Genes: fig_6666666_883286_peg_2381

2. beta-D-Galactosyl-1,4-beta-D-glucosylceramide galactohydrolase, EC 3.2.1.23
   LacCer + H2O ⇌ Glucocerebroside + Galactose  (cytosol_0)
   Genes: fig_6666666_883286_peg_2381

3. UDPglucose:N-acylsphingosine D-glucosyltransferase, EC 2.4.1.80
   Ceramide + UDP-glucose ⇌ Glucocerebroside + UDP  (cytosol_0)
   Genes: fig_6666666_883286_peg_3696

4. Acylneuraminyl hydrolase, EC 3.2.1.18
   Neu5Ac + Cerebroside ⇌ GM4 + H2O  (cytosol_0)
   Genes: fig_6666666_883286_peg_229

Subsystem: Sphingolipid metabolism